AGORA2 Bacteroides fragilis NCTC 9343: Transport, periplasmatic (part 4 of 4)
Organism: Bacteroides fragilis NCTC 9343
636 reactions.

reaction | equation | compartment | EC | gene rule | PMID
PTRCtex: Putrescine diffusion extracellular to periplasm | Putrescine [extracellular space] <=> Putrescine [periplasm] | several | - | - | -
PTRCabcpp: Putrescine-ABC transport, periplasmatic | ATP [cytosol] + H2O [cytosol] + Putrescine [periplasm] => ADP [cytosol] + H+ [cytosol] + phosphate [cytosol] + Putrescine [cytosol] | several | 3.6.3.31 | - | -
PTRCtex2pp: putrescine excretion (cytosol to extracellular), periplasmatic | Putrescine [cytosol] => Putrescine [periplasm] | several | - | - | -
PTVSTGLUCtex: pitavastatin-glucuronide diffusion extracellular to periplasm | pitavastatin-glucuronide [extracellular space] <=> pitavastatin-glucuronide [periplasm] | several | - | - | -
PTVSTtex: pitavastatin diffusion extracellular to periplasm | pitavastatin [extracellular space] <=> pitavastatin [periplasm] | several | - | - | -
PVSGLUCtex: pravastatin glucuronide diffusion extracellular to periplasm | pravastatin glucuronide [extracellular space] <=> pravastatin glucuronide [periplasm] | several | - | - | -
PVStex: pravastatin diffusion extracellular to periplasm | pravastatin [extracellular space] <=> pravastatin [periplasm] | several | - | - | -
PYDAMtex: Pyridoxamine diffusion extracellular to periplasm | Pyridoxamine [extracellular space] <=> Pyridoxamine [periplasm] | several | - | - | -
PYDAMtrpp: Transport of Pyridoxamine via Diffusion, periplasmatic | Pyridoxamine [periplasm] <=> Pyridoxamine [cytosol] | several | - | - | -
PYDXNtex: Pyridoxine diffusion extracellular to periplasm | Pyridoxine [extracellular space] <=> Pyridoxine [periplasm] | several | - | - | -
PYDXNtrpp: Transport of Pyridoxine via Diffusion, periplasmatic | Pyridoxine [periplasm] <=> Pyridoxine [cytosol] | several | - | - | -
PYDXtex: Pyridoxal diffusion extracellular to periplasm | Pyridoxal [extracellular space] <=> Pyridoxal [periplasm] | several | - | - | -
PYDXtrpp: Transport of Pyridoxal , periplasmatic | Pyridoxal [periplasm] <=> Pyridoxal [cytosol] | several | - | - | -
Q8abcpp: Ubiquinone-8 uptake via ABC transporter, periplasmatic | ATP [cytosol] + H2O [cytosol] + Ubiquinone-8 [periplasm] => ADP [cytosol] + H+ [cytosol] + phosphate [cytosol] + Ubiquinone-8 [cytosol] | several | - | - | -
Q8tex: Ubiquinone-8 diffusion extracellular to periplasm | Ubiquinone-8 [extracellular space] <=> Ubiquinone-8 [periplasm] | several | - | - | -
R406_GLCtex: Lactam N-Glucuronide Of R406 diffusion extracellular to periplasm | Lactam N-Glucuronide Of R406 [extracellular space] <=> Lactam N-Glucuronide Of R406 [periplasm] | several | - | - | -
R406tex: R406 diffusion extracellular to periplasm | R406 [extracellular space] <=> R406 [periplasm] | several | - | - | -
R529_GLCtex: Glucuronide R529 diffusion extracellular to periplasm | Glucuronide R529 [extracellular space] <=> Glucuronide R529 [periplasm] | several | - | - | -
R529tex: R529 diffusion extracellular to periplasm | R529 [extracellular space] <=> R529 [periplasm] | several | - | - | -
R788tex: R788 (Fostamatinib) diffusion extracellular to periplasm | R788 (Fostamatinib) [extracellular space] <=> R788 (Fostamatinib) [periplasm] | several | - | - | -
RAFFINtex: Raffinose diffusion extracellular to periplasm | Raffinose [extracellular space] <=> Raffinose [periplasm] | several | - | - | -
RAFFabcpp: raffinose transport via ABC system (import), periplasmatic | ATP [cytosol] + H2O [cytosol] + Raffinose [periplasm] => ADP [cytosol] + H+ [cytosol] + phosphate [cytosol] + Raffinose [cytosol] | several | - | - | -
REGFNB_GLCtex: regorafenib-N-?î?Ö-glucuronide diffusion extracellular to periplasm | regorafenib-N-ß-glucuronide [extracellular space] <=> regorafenib-N-ß-glucuronide [periplasm] | several | - | - | -
REGFNBtex: Regorafenib diffusion extracellular to periplasm | Regorafenib [extracellular space] <=> Regorafenib [periplasm] | several | - | - | -
REP_GLCtex: Repaglinide Acyl-Beta-D-Glucuronide diffusion extracellular to periplasm | Repaglinide Acyl-Beta-D-Glucuronide [extracellular space] <=> Repaglinide Acyl-Beta-D-Glucuronide [periplasm] | several | - | - | -
REPtex: Repaglinide diffusion extracellular to periplasm | Repaglinide [extracellular space] <=> Repaglinide [periplasm] | several | - | - | -
RPN_104557_CB_GLCtex: SKF 104557 Carbamyl Glucuronide diffusion extracellular to periplasm | SKF 104557 Carbamyl Glucuronide [extracellular space] <=> SKF 104557 Carbamyl Glucuronide [periplasm] | several | - | - | -
RPN_104557tex: SKF 104557  (N-Despropyl Ropinirole) diffusion extracellular to periplasm | SKF 104557 (N-Despropyl Ropinirole) [extracellular space] <=> SKF 104557 (N-Despropyl Ropinirole) [periplasm] | several | - | - | -
RPN_96990_GLCtex: SKF 96990 Glucuronide diffusion extracellular to periplasm | SKF 96990 Glucuronide [extracellular space] <=> SKF 96990 Glucuronide [periplasm] | several | - | - | -
RPN_96990tex: SKF 96990 diffusion extracellular to periplasm | SKF 96990 [extracellular space] <=> SKF 96990 [periplasm] | several | - | - | -
RPN_OH_GLCtex: SKF 89124 Glucuronide diffusion extracellular to periplasm | SKF 89124 Glucuronide [extracellular space] <=> SKF 89124 Glucuronide [periplasm] | several | - | - | -
RPN_OHtex: Hydroxy Ropinirole diffusion extracellular to periplasm | Hydroxy Ropinirole [extracellular space] <=> Hydroxy Ropinirole [periplasm] | several | - | - | -
RSVGLUCtex: rosuvastatin-glucuronide diffusion extracellular to periplasm | rosuvastatin-glucuronide [extracellular space] <=> rosuvastatin-glucuronide [periplasm] | several | - | - | -
RSVtex: rosuvastatin diffusion extracellular to periplasm | rosuvastatin [extracellular space] <=> rosuvastatin [periplasm] | several | - | - | -
R_6OH_WARF_GLCtex: R-6-Hydroxywarfarin Glucuronate diffusion extracellular to periplasm | R-6-Hydroxywarfarin Glucuronate [extracellular space] <=> R-6-Hydroxywarfarin Glucuronate [periplasm] | several | - | - | -
R_6OH_WARFtex: R-6-Hydroxywarfarin diffusion extracellular to periplasm | R-6-Hydroxywarfarin [extracellular space] <=> R-6-Hydroxywarfarin [periplasm] | several | - | - | -
R_7OH_WARF_GLCtex: R-7-Hydroxy Warfarin Glucuronate diffusion extracellular to periplasm | R-7-Hydroxy Warfarin Glucuronate [extracellular space] <=> R-7-Hydroxy Warfarin Glucuronate [periplasm] | several | - | - | -
R_7OH_WARFtex: R-7-Hydroxywarfarin diffusion extracellular to periplasm | R-7-Hydroxywarfarin [extracellular space] <=> R-7-Hydroxywarfarin [periplasm] | several | - | - | -
R_8OH_WARF_GLCtex: R-8-Hydroxywarfarin Glucuronate diffusion extracellular to periplasm | R-8-Hydroxywarfarin Glucuronate [extracellular space] <=> R-8-Hydroxywarfarin Glucuronate [periplasm] | several | - | - | -
R_8OH_WARFtex: R-8-Hydroxywarfarin diffusion extracellular to periplasm | R-8-Hydroxywarfarin [extracellular space] <=> R-8-Hydroxywarfarin [periplasm] | several | - | - | -
SANILAMIDEtex: Sulfanilamide diffusion extracellular to periplasm | Sulfanilamide [extracellular space] <=> Sulfanilamide [periplasm] | several | - | - | -
SANILAMIDEt2rpp: Sulfanilamide transport via proton symport, periplasmatic | H+ [periplasm] + Sulfanilamide [periplasm] <=> H+ [cytosol] + Sulfanilamide [cytosol] | several | - | - | -
SB_611855tex: Sb-611855 (Intermediate Of M3) diffusion extracellular to periplasm | Sb-611855 (Intermediate Of M3) [extracellular space] <=> Sb-611855 (Intermediate Of M3) [periplasm] | several | - | - | -
SB_Ytex: Sb_Y (Intermediate Of M4) diffusion extracellular to periplasm | Sb_Y (Intermediate Of M4) [extracellular space] <=> Sb_Y (Intermediate Of M4) [periplasm] | several | - | - | -
SCH_488128tex: SCH 488128 diffusion extracellular to periplasm | SCH 488128 [extracellular space] <=> SCH 488128 [periplasm] | several | - | - | -
SCH_57871_GLCtex: SCH 57871 Glucuronide diffusion extracellular to periplasm | SCH 57871 Glucuronide [extracellular space] <=> SCH 57871 Glucuronide [periplasm] | several | - | - | -
SCH_57871tex: SCH 57871 diffusion extracellular to periplasm | SCH 57871 [extracellular space] <=> SCH 57871 [periplasm] | several | - | - | -
SER_THRtex: protein-linked serine or threonine residue (O-glycosylation site) diffusion extracellular to periplasm | protein-linked serine or threonine residue (O-glycosylation site) [extracellular space] <=> protein-linked serine or threonine residue (O-glycosylation site) [periplasm] | several | - | - | -
SFND_1689_GLCtex: Nw 1689 Acyl Glucuronide diffusion extracellular to periplasm | Nw 1689 Acyl Glucuronide [extracellular space] <=> Nw 1689 Acyl Glucuronide [periplasm] | several | - | - | -
SFND_1689tex: Nw 1689 (N-Dealkylated Safinamide) diffusion extracellular to periplasm | Nw 1689 (N-Dealkylated Safinamide) [extracellular space] <=> Nw 1689 (N-Dealkylated Safinamide) [periplasm] | several | - | - | -
SFTZ_GLCtex: Sulfathiazole Glucuronide diffusion extracellular to periplasm | Sulfathiazole Glucuronide [extracellular space] <=> Sulfathiazole Glucuronide [periplasm] | several | - | - | -
SFTZtex: Sulfathiazole diffusion extracellular to periplasm | Sulfathiazole [extracellular space] <=> Sulfathiazole [periplasm] | several | - | - | -
SHEMEtex: Siroheme diffusion extracellular to periplasm | Siroheme [extracellular space] <=> Siroheme [periplasm] | several | - | - | -
SHEMEabcpp: Siroheme transport via ABC system, periplasmatic | ATP [cytosol] + H2O [cytosol] + Siroheme [periplasm] => ADP [cytosol] + H+ [cytosol] + phosphate [cytosol] + Siroheme [cytosol] | several | - | - | -
SIMVGLUCtex: simvastatin-acyl-glucuronide diffusion extracellular to periplasm | simvastatin-acyl-glucuronide [extracellular space] <=> simvastatin-acyl-glucuronide [periplasm] | several | - | - | -
SMAP_GLCtex: 2-Sulfamoylacetylphenol Glucuronide diffusion extracellular to periplasm | 2-Sulfamoylacetylphenol Glucuronide [extracellular space] <=> 2-Sulfamoylacetylphenol Glucuronide [periplasm] | several | - | - | -
SMAPtex: 2-Sulfamoylacetylphenol diffusion extracellular to periplasm | 2-Sulfamoylacetylphenol [extracellular space] <=> 2-Sulfamoylacetylphenol [periplasm] | several | - | - | -
SMVACIDtex: simvastatin dihydroxy acid form diffusion extracellular to periplasm | simvastatin dihydroxy acid form [extracellular space] <=> simvastatin dihydroxy acid form [periplasm] | several | - | - | -
SN38Gtex: SN38 glucuronide diffusion extracellular to periplasm | SN38 glucuronide [extracellular space] <=> SN38 glucuronide [periplasm] | several | - | - | -
SN38tex: SN-38 diffusion extracellular to periplasm | SN-38 [extracellular space] <=> SN-38 [periplasm] | several | - | - | -
SO4tex: sulfate diffusion extracellular to periplasm | sulfate [extracellular space] <=> sulfate [periplasm] | several | - | - | -
SO4t2pp: sulfate transport in via proton symport, periplasmatic | H+ [periplasm] + sulfate [periplasm] <=> H+ [cytosol] + sulfate [cytosol] | several | - | - | -
SPMDtex: Spermidine diffusion extracellular to periplasm | Spermidine [extracellular space] <=> Spermidine [periplasm] | several | - | - | -
SPMDabcpp: spermidine transport via ABC system, periplasmatic | ATP [cytosol] + H2O [cytosol] + Spermidine [periplasm] => ADP [cytosol] + H+ [cytosol] + phosphate [cytosol] + Spermidine [cytosol] | several | 3.6.3.31 | - | -
SPZ_GLCtex: Sulfinpyrazone Glucuronide diffusion extracellular to periplasm | Sulfinpyrazone Glucuronide [extracellular space] <=> Sulfinpyrazone Glucuronide [periplasm] | several | - | - | -
SPZ_SFN_GLCtex: Sulfinpyrazone Sulfone Glucuronide diffusion extracellular to periplasm | Sulfinpyrazone Sulfone Glucuronide [extracellular space] <=> Sulfinpyrazone Sulfone Glucuronide [periplasm] | several | - | - | -
SPZ_SFNtex: Sulfinpyrazone Sulfone diffusion extracellular to periplasm | Sulfinpyrazone Sulfone [extracellular space] <=> Sulfinpyrazone Sulfone [periplasm] | several | - | - | -
SPZtex: Sulfinpyrazone diffusion extracellular to periplasm | Sulfinpyrazone [extracellular space] <=> Sulfinpyrazone [periplasm] | several | - | - | -
SRVtex: Sorivudine diffusion extracellular to periplasm | Sorivudine [extracellular space] <=> Sorivudine [periplasm] | several | - | - | -
SRVt2pp: Sorivudine transport in via proton symport, periplasmatic | H+ [periplasm] + Sorivudine [periplasm] => H+ [cytosol] + Sorivudine [cytosol] | several | - | - | -
SSZtex: Sulfasalazine diffusion extracellular to periplasm | Sulfasalazine [extracellular space] <=> Sulfasalazine [periplasm] | several | - | - | -
SSZt2rpp: Sulfasalazine transport via proton symport, periplasmatic | H+ [periplasm] + Sulfasalazine [periplasm] <=> H+ [cytosol] + Sulfasalazine [cytosol] | several | - | - | -
STG_M3tex: Sitagliptin M3 (Ether Glucuronide Conjugate Of A Hydroxylated Derivative) diffusion extracellular to periplasm | Sitagliptin M3 (Ether Glucuronide Conjugate Of A Hydroxylated Derivative) [extracellular space] <=> Sitagliptin M3 (Ether Glucuronide Conjugate Of A Hydroxylated Derivative) [periplasm] | several | - | - | -
STG_M4tex: Sitagliptin M4 (N-Carbomyl Glucuronide Conjugate) diffusion extracellular to periplasm | Sitagliptin M4 (N-Carbomyl Glucuronide Conjugate) [extracellular space] <=> Sitagliptin M4 (N-Carbomyl Glucuronide Conjugate) [periplasm] | several | - | - | -
STGtex: Sitagliptin diffusion extracellular to periplasm | Sitagliptin [extracellular space] <=> Sitagliptin [periplasm] | several | - | - | -
STN_ANTIGENtex: sialyl-Tn antigen diffusion extracellular to periplasm | sialyl-Tn antigen [extracellular space] <=> sialyl-Tn antigen [periplasm] | several | - | - | -
STRCH1tex: starch, structure 1 (1,6-{7[1,4-Glc], 4[1,4-Glc]}) diffusion extracellular to periplasm | starch, structure 1 (1,6-{7[1,4-Glc], 4[1,4-Glc]}) [extracellular space] <=> starch, structure 1 (1,6-{7[1,4-Glc], 4[1,4-Glc]}) [periplasm] | several | - | - | -
STRCH2tex: starch, structure 2 (1,6-{2[1,4-Glc], [1,4-Glc]}) diffusion extracellular to periplasm | starch, structure 2 (1,6-{2[1,4-Glc], [1,4-Glc]}) [extracellular space] <=> starch, structure 2 (1,6-{2[1,4-Glc], [1,4-Glc]}) [periplasm] | several | - | - | -
STYStex: Stachyose diffusion extracellular to periplasm | Stachyose [extracellular space] <=> Stachyose [periplasm] | several | - | - | -
STYSabcpp: stachyose transport via ABC system (import), periplasmatic | ATP [cytosol] + H2O [cytosol] + Stachyose [periplasm] => ADP [cytosol] + H+ [cytosol] + phosphate [cytosol] + Stachyose [cytosol] | several | - | - | -
ST_ANTIGENtex: sialyl-T antigen diffusion extracellular to periplasm | sialyl-T antigen [extracellular space] <=> sialyl-T antigen [periplasm] | several | - | - | -
SUCCtex: Succinate diffusion extracellular to periplasm | Succinate [extracellular space] <=> Succinate [periplasm] | several | - | - | -
SUCCt2rpp: succinate transport via proton symport, periplasmatic | H+ [periplasm] + Succinate [periplasm] <=> H+ [cytosol] + Succinate [cytosol] | several | - | - | -
SUCRtex: Sucrose diffusion extracellular to periplasm | Sucrose [extracellular space] <=> Sucrose [periplasm] | several | - | - | -
SUCRt2pp: sucrose transport in via proton symport, periplasmatic | H+ [periplasm] + Sucrose [periplasm] => H+ [cytosol] + Sucrose [cytosol] | several | - | - | -
SULFPtex: Sulfapyridine diffusion extracellular to periplasm | Sulfapyridine [extracellular space] <=> Sulfapyridine [periplasm] | several | - | - | -
SULFPt2rpp: Sulfapyridine transport via proton symport, periplasmatic | H+ [periplasm] + Sulfapyridine [periplasm] <=> H+ [cytosol] + Sulfapyridine [cytosol] | several | - | - | -
S_4OH_WARF_GLCtex: S-4-Hydroxywarfarin Glucuronate diffusion extracellular to periplasm | S-4-Hydroxywarfarin Glucuronate [extracellular space] <=> S-4-Hydroxywarfarin Glucuronate [periplasm] | several | - | - | -
S_4OH_WARFtex: S-4-Hydroxywarfarin diffusion extracellular to periplasm | S-4-Hydroxywarfarin [extracellular space] <=> S-4-Hydroxywarfarin [periplasm] | several | - | - | -
S_6OH_WARF_GLCtex: S-6-Hydroxywarfarin Glucuronate diffusion extracellular to periplasm | S-6-Hydroxywarfarin Glucuronate [extracellular space] <=> S-6-Hydroxywarfarin Glucuronate [periplasm] | several | - | - | -
S_6OH_WARFtex: S-6-Hydroxywarfarin diffusion extracellular to periplasm | S-6-Hydroxywarfarin [extracellular space] <=> S-6-Hydroxywarfarin [periplasm] | several | - | - | -
TABtex: 1,2,4-Triaminobenzene diffusion extracellular to periplasm | 1,2,4-Triaminobenzene [extracellular space] <=> 1,2,4-Triaminobenzene [periplasm] | several | - | - | -
TABt2rpp: 1 2 4-Triaminobenzene transport via proton symport, periplasmatic | H+ [periplasm] + 1,2,4-Triaminobenzene [periplasm] <=> H+ [cytosol] + 1,2,4-Triaminobenzene [cytosol] | several | - | - | -
TATtex: N-(2-Methyl-3-Chlorophenyl)-Anthranilic Acid diffusion extracellular to periplasm | N-(2-Methyl-3-Chlorophenyl)-Anthranilic Acid [extracellular space] <=> N-(2-Methyl-3-Chlorophenyl)-Anthranilic Acid [periplasm] | several | - | - | -
TAURtex: Taurine diffusion extracellular to periplasm | Taurine [extracellular space] <=> Taurine [periplasm] | several | - | - | -
TCHOLAtex: Taurocholate diffusion extracellular to periplasm | taurocholate [extracellular space] <=> taurocholate [periplasm] | several | - | - | -
TDCHOLAtex: taurochenodeoxycholate diffusion extracellular to periplasm | taurochenodeoxycholate [extracellular space] <=> taurochenodeoxycholate [periplasm] | several | - | - | -
TGZ_GLCtex: Troglitazone Glucuronide diffusion extracellular to periplasm | Troglitazone Glucuronide [extracellular space] <=> Troglitazone Glucuronide [periplasm] | several | - | - | -
TGZtex: Troglitazone diffusion extracellular to periplasm | Troglitazone [extracellular space] <=> Troglitazone [periplasm] | several | - | - | -
THSACMPtex: thiomethyl-sulphoxide-conjugate-acetaminophen diffusion extracellular to periplasm | thiomethyl-sulphoxide-conjugate-acetaminophen [extracellular space] <=> thiomethyl-sulphoxide-conjugate-acetaminophen [periplasm] | several | - | - | -
THYMDtex: Thymidine diffusion extracellular to periplasm | Thymidine [extracellular space] <=> Thymidine [periplasm] | several | - | - | -
THMDt2rpp: Thymidine Transport in via Proton Symport Reversible, periplasmatic | H+ [periplasm] + Thymidine [periplasm] <=> H+ [cytosol] + Thymidine [cytosol] | several | - | - | -
TLF_A_1Atex: Tolfenamic Acid 1A diffusion extracellular to periplasm | Tolfenamic Acid 1A [extracellular space] <=> Tolfenamic Acid 1A [periplasm] | several | - | - | -
TLF_A_1Btex: Tolfenamic Acid 1B diffusion extracellular to periplasm | Tolfenamic Acid 1B [extracellular space] <=> Tolfenamic Acid 1B [periplasm] | several | - | - | -
TLF_A_1Xtex: Tolfenamic Acid 1X diffusion extracellular to periplasm | Tolfenamic Acid 1X [extracellular space] <=> Tolfenamic Acid 1X [periplasm] | several | - | - | -
TLF_A_2Atex: Tolfenamic Acid 2A diffusion extracellular to periplasm | Tolfenamic Acid 2A [extracellular space] <=> Tolfenamic Acid 2A [periplasm] | several | - | - | -
TLF_A_2tex: Tolfenamic Acid 2 diffusion extracellular to periplasm | Tolfenamic Acid 2 [extracellular space] <=> Tolfenamic Acid 2 [periplasm] | several | - | - | -
TLF_A_3tex: Tolfenamic Acid 3 diffusion extracellular to periplasm | Tolfenamic Acid 3 [extracellular space] <=> Tolfenamic Acid 3 [periplasm] | several | - | - | -
TLF_A_4tex: Tolfenamic Acid 4 diffusion extracellular to periplasm | Tolfenamic Acid 4 [extracellular space] <=> Tolfenamic Acid 4 [periplasm] | several | - | - | -
TLF_A_M1tex: N-(2-Hydroxymethyl-3-Chlorophenyl)-Anthranilic Acid  diffusion extracellular to periplasm | N-(2-Hydroxymethyl-3-Chlorophenyl)-Anthranilic Acid [extracellular space] <=> N-(2-Hydroxymethyl-3-Chlorophenyl)-Anthranilic Acid [periplasm] | several | - | - | -
TLF_A_M2tex: N-(2-Hydroxymethyl-3-Chloro-4-Hydroxyphenyl)-Anthranilic Acid  diffusion extracellular to periplasm | N-(2-Hydroxymethyl-3-Chloro-4-Hydroxyphenyl)-Anthranilic Acid [extracellular space] <=> N-(2-Hydroxymethyl-3-Chloro-4-Hydroxyphenyl)-Anthranilic Acid [periplasm] | several | - | - | -
TLF_A_M3tex: N-(2-Formyl-3-Chlorophenyl) Anthranilic Acid  diffusion extracellular to periplasm | N-(2-Formyl-3-Chlorophenyl) Anthranilic Acid [extracellular space] <=> N-(2-Formyl-3-Chlorophenyl) Anthranilic Acid [periplasm] | several | - | - | -
TLF_A_M4Atex: Tolfenamic Acid M4A diffusion extracellular to periplasm | Tolfenamic Acid M4A [extracellular space] <=> Tolfenamic Acid M4A [periplasm] | several | - | - | -
TLF_A_M4tex: N-(2-Methyl-3- Chloro-4-Hydroxyphenyl)-Anthranilic Acid  diffusion extracellular to periplasm | N-(2-Methyl-3- Chloro-4-Hydroxyphenyl)-Anthranilic Acid [extracellular space] <=> N-(2-Methyl-3- Chloro-4-Hydroxyphenyl)-Anthranilic Acid [periplasm] | several | - | - | -
TLF_A_M5Atex: Tolfenamic Acid M5A diffusion extracellular to periplasm | Tolfenamic Acid M5A [extracellular space] <=> Tolfenamic Acid M5A [periplasm] | several | - | - | -
TLF_A_M5Btex: Tolfenamic Acid M5B diffusion extracellular to periplasm | Tolfenamic Acid M5B [extracellular space] <=> Tolfenamic Acid M5B [periplasm] | several | - | - | -
TLF_A_M5tex: N-(2-Methyl-3-Chloro-5-Hydroxyphenyl)-Anthranilic Acid  diffusion extracellular to periplasm | N-(2-Methyl-3-Chloro-5-Hydroxyphenyl)-Anthranilic Acid [extracellular space] <=> N-(2-Methyl-3-Chloro-5-Hydroxyphenyl)-Anthranilic Acid [periplasm] | several | - | - | -
TLF_A_M6tex: N-(2-Carboxy-3-Chlorophenyl)-Anthranilic Acid  diffusion extracellular to periplasm | N-(2-Carboxy-3-Chlorophenyl)-Anthranilic Acid [extracellular space] <=> N-(2-Carboxy-3-Chlorophenyl)-Anthranilic Acid [periplasm] | several | - | - | -
TLF_A_M9tex: N-(2-Methyl-3-Chloro-4-Metoxyphenyl)-Anthranilic Acid  diffusion extracellular to periplasm | N-(2-Methyl-3-Chloro-4-Metoxyphenyl)-Anthranilic Acid [extracellular space] <=> N-(2-Methyl-3-Chloro-4-Metoxyphenyl)-Anthranilic Acid [periplasm] | several | - | - | -
TLF_Atex: Tolfenamic Acid diffusion extracellular to periplasm | Tolfenamic Acid [extracellular space] <=> Tolfenamic Acid [periplasm] | several | - | - | -
TLMS_GLCtex: Telmisartan Glucuronide diffusion extracellular to periplasm | Telmisartan Glucuronide [extracellular space] <=> Telmisartan Glucuronide [periplasm] | several | - | - | -
TLMStex: Telmisartan diffusion extracellular to periplasm | Telmisartan [extracellular space] <=> Telmisartan [periplasm] | several | - | - | -
TMACMPtex: thiomethyl-conjugate-acetaminophen diffusion extracellular to periplasm | thiomethyl-conjugate-acetaminophen [extracellular space] <=> thiomethyl-conjugate-acetaminophen [periplasm] | several | - | - | -
TN_ANTIGENtex: Tn antigen diffusion extracellular to periplasm | Tn antigen [extracellular space] <=> Tn antigen [periplasm] | several | - | - | -
TOLCP_AC_GLCtex: Tolcapone N-Acetyl Amino Glucuronide diffusion extracellular to periplasm | Tolcapone N-Acetyl Amino Glucuronide [extracellular space] <=> Tolcapone N-Acetyl Amino Glucuronide [periplasm] | several | - | - | -
TOLCP_ACtex: Tolcapone N-Acetyl Amino Metabolite diffusion extracellular to periplasm | Tolcapone N-Acetyl Amino Metabolite [extracellular space] <=> Tolcapone N-Acetyl Amino Metabolite [periplasm] | several | - | - | -
TOLCP_AM_GLCtex: Tolcapone Amine Glucuronide diffusion extracellular to periplasm | Tolcapone Amine Glucuronide [extracellular space] <=> Tolcapone Amine Glucuronide [periplasm] | several | - | - | -
TOLCP_AMtex: Tolcapone Amine Derivative diffusion extracellular to periplasm | Tolcapone Amine Derivative [extracellular space] <=> Tolcapone Amine Derivative [periplasm] | several | - | - | -
TOLCP_GLCtex: Tolcapone 3-Beta-D-Glucuronide diffusion extracellular to periplasm | Tolcapone 3-Beta-D-Glucuronide [extracellular space] <=> Tolcapone 3-Beta-D-Glucuronide [periplasm] | several | - | - | -
TOLCPtex: Tolcapone?Ñ?è diffusion extracellular to periplasm | Tolcapone [extracellular space] <=> Tolcapone [periplasm] | several | - | - | -
TPNOHtex: Tempol Hydroxylamine diffusion extracellular to periplasm | Tempol Hydroxylamine [extracellular space] <=> Tempol Hydroxylamine [periplasm] | several | - | - | -
TPNO_1GLC_4Gtex: Tempol 1-O-Glucuronide And 4-O-Glucoside diffusion extracellular to periplasm | Tempol 1-O-Glucuronide And 4-O-Glucoside [extracellular space] <=> Tempol 1-O-Glucuronide And 4-O-Glucoside [periplasm] | several | - | - | -
TPNO_4GLCtex: Tempol 4-O-Glucuronide diffusion extracellular to periplasm | Tempol 4-O-Glucuronide [extracellular space] <=> Tempol 4-O-Glucuronide [periplasm] | several | - | - | -
TPNO_4Gtex: Tempol 4-O-Glucoside diffusion extracellular to periplasm | Tempol 4-O-Glucoside [extracellular space] <=> Tempol 4-O-Glucoside [periplasm] | several | - | - | -
TRP_Ltex: L-tryptophan diffusion extracellular to periplasm | L-tryptophan [extracellular space] <=> L-tryptophan [periplasm] | several | - | - | -
TRPt2rpp: L-tryptophan reversible transport via proton symport, periplasmatic | H+ [periplasm] + L-tryptophan [periplasm] <=> H+ [cytosol] + L-tryptophan [cytosol] | several | - | - | -
TSACMGLUCtex: thiomethyl-sulphoxide-acetaminophen-glucuronide diffusion extracellular to periplasm | thiomethyl-sulphoxide-acetaminophen-glucuronide [extracellular space] <=> thiomethyl-sulphoxide-acetaminophen-glucuronide [periplasm] | several | - | - | -
TSULtex: thiosulfate(2-) diffusion extracellular to periplasm | thiosulfate(2-) [extracellular space] <=> thiosulfate(2-) [periplasm] | several | - | - | -
TSULabcpp: thiosulfate transport via ABC system, periplasmatic | ATP [cytosol] + H2O [cytosol] + thiosulfate(2-) [periplasm] => ADP [cytosol] + H+ [cytosol] + phosphate [cytosol] + thiosulfate(2-) [cytosol] | several | 3.6.3.25 | - | -
TYR_GGNtex: Tyr-194 of apo-glycogenin protein (primer for glycogen synthesis) diffusion extracellular to periplasm | Tyr-194 of apo-glycogenin protein (primer for glycogen synthesis) [extracellular space] <=> Tyr-194 of apo-glycogenin protein (primer for glycogen synthesis) [periplasm] | several | - | - | -
T_ANTIGENtex: T antigen (core 1) diffusion extracellular to periplasm | T antigen (core 1) [extracellular space] <=> T antigen (core 1) [periplasm] | several | - | - | -
URAtex: uracil diffusion extracellular to periplasm | uracil [extracellular space] <=> uracil [periplasm] | several | - | - | -
URAt2pp: uracil transport in via proton symport, periplasmatic | H+ [periplasm] + uracil [periplasm] => H+ [cytosol] + uracil [cytosol] | several | - | - | -
UREAtex: Urea diffusion extracellular to periplasm | Urea [extracellular space] <=> Urea [periplasm] | several | - | - | -
UREAtpp: Urea Transport via Facilitate Diffusion, periplasmatic | Urea [periplasm] <=> Urea [cytosol] | several | - | - | -
URItex: Uridine diffusion extracellular to periplasm | Uridine [extracellular space] <=> Uridine [periplasm] | several | - | - | -
URIt2rpp: Uridine Transport in via Proton Symport Reversible, periplasmatic | H+ [periplasm] + Uridine [periplasm] <=> H+ [cytosol] + Uridine [cytosol] | several | - | - | -
VAL_Ltex: L-valine diffusion extracellular to periplasm | L-valine [extracellular space] <=> L-valine [periplasm] | several | - | - | -
VALt2rpp: L-valine reversible transport via proton symport, periplasmatic | H+ [periplasm] + L-valine [periplasm] <=> H+ [cytosol] + L-valine [cytosol] | several | - | - | -
XANtex: Xanthine diffusion extracellular to periplasm | Xanthine [extracellular space] <=> Xanthine [periplasm] | several | - | - | -
XANt2pp: xanthine transport in via proton symport, periplasmatic | H+ [periplasm] + Xanthine [periplasm] => H+ [cytosol] + Xanthine [cytosol] | several | - | - | -
XYLOTTRtex: Xylooligosaccharide, xylotetraose diffusion extracellular to periplasm | Xylooligosaccharide, xylotetraose [extracellular space] <=> Xylooligosaccharide, xylotetraose [periplasm] | several | - | - | -
XYLOTTRabcpp: Xylotetraose transport via ABC system, periplasmatic | ATP [cytosol] + H2O [cytosol] + Xylooligosaccharide, xylotetraose [periplasm] => ADP [cytosol] + H+ [cytosol] + phosphate [cytosol] + Xylooligosaccharide, xylotetraose [cytosol] | several | - | - | -
XYL_Dtex: aldehydo-D-xylose diffusion extracellular to periplasm | aldehydo-D-xylose [extracellular space] <=> aldehydo-D-xylose [periplasm] | several | - | - | -
XYLabcpp: D-xylose transport via ABC system, periplasmatic | ATP [cytosol] + H2O [cytosol] + aldehydo-D-xylose [periplasm] => ADP [cytosol] + H+ [cytosol] + phosphate [cytosol] + aldehydo-D-xylose [cytosol] | several | - | - | -
XYLtpp: D-Xylose Reversible Transport, periplasmatic | aldehydo-D-xylose [periplasm] <=> aldehydo-D-xylose [cytosol] | several | - | - | -